39777.9 (emmamglass/PATHGENN): Reactions with no subsystem
Organism: Veillonella atypica
88 reactions and 78 genes.
Gene identifiers with a prefix, such as vat:B7L28_01510, appear to be sequence matches in KEGG and can belong to other species.

- H2S2O3 + O-Acetyl-L-serine + trdrd ⇌ Acetate + Sulfite + L-Cysteine + trdox + H+ in the cytosol. O3-Acetyl-L-serine acetate-lyase (adding hydrogen sulfide) (EC 2.5.1.47, 2.5.1.49), encoded by vat:B7L28_01510 or bko:CKF48_03020 or vat:B7L28_08155.
- Citrate ⇌ Acetate + Oxaloacetate in the cytosol. Citrate Oxaloacetate-Lyase (Forming Acetate From The Pro-S Carboxymethyl Group Of Citrate) (EC 4.1.3.6), encoded by vat:B7L28_07085 or vat:B7L28_07090 or vat:B7L28_07080.
- L-Cysteine + O-Succinyl-L-homoserine → Succinate + H+ + Cystathionine in the cytosol. O-Succinylhomoserine (Thiol)-Lyase (EC 2.5.1.48), encoded by vat:B7L28_01495.
- 3 Fumarate + ProtoporphyrinogenIX ⇌ 3 Succinate + Protoporphyrin in the cytosol. protoporphyrinogen oxidase (anaerobic) (EC 1.3.3.4), no gene assigned.
- 0.5 L-Alanine + 0.25 L-Arginine + 0.5 L-Asparagine + 0.5 L-Aspartate + 0.05 L-Cysteine + 0.25 L-Glutamine + 0.5 L-Glutamate + 0.5 Glycine + 0.05 L-Histidine + 0.5 L-Isoleucine + 0.5 L-Leucine + 0.5 L-Lysine + 0.25 L-Methionine + 0.5 L-Phenylalanine + 0.25 L-Proline + 0.5 L-Serine + 0.5 L-Threonine + 0.05 L-Tryptophan + 0.25 L-Tyrosine + 0.5 L-Valine + H2O + 20 ATP → Protein biosynthesis + 20 ADP + 20 Phosphate in the cytosol. Protein biosynthesis, no gene assigned.
- 0.4 Protein biosynthesis + 0.15 RNA transcription + 0.05 DNA replication + 0.05 Lipid + 0.2 Cofactor Pool + 20 H2O + 20 ATP → Biomass + 20 ADP + 20 Phosphate in the cytosol. Biomass Reaction, no gene assigned.
- Adenosine 3-5-bisphosphate + H2O → Phosphate + AMP in the cytosol. 3'(2'),5'-BISPHOSPHATE-NUCLEOTIDASE-RXN (EC 3.1.3.7), encoded by vat:B7L28_03785 or aba:Acid345_4214 or vat:B7L28_04205 or dat:HRM2_10850 or kst:KSMBR1_2007 or scd:Spica_1099.
- kdo2-lipid a + Undecaprenyl phosphate alpha-L-Ara4N ⇌ alpha-Kdo-(2->4)-alpha-Kdo-(2->6)-[4-P-L-Ara4N]-lipid A + (2Z,6Z,10Z,14Z,18Z,22Z,26Z,30Z,34E,38E)-3,7,11,15,19,23,27,31,35,39,43-undecamethyltetratetraconta-2,6,10,14,18,22,26,30,34,38,42-undecaen-1-yl phosphate in the cytosol. 4-amino-4-deoxy-alpha-L-arabinopyranosyl ditrans,octacis-undecaprenyl phosphate:KDO2-lipid A 4-amino-4-deoxy-alpha-L-arabinopyranosyltransferase (EC 2.4.2.43), encoded by mfun:GXM21_11525 or tgr:Tgr7_3093.
- Lipid IV(A) + Undecaprenyl phosphate alpha-L-Ara4N ⇌ Lipid IIA + (2Z,6Z,10Z,14Z,18Z,22Z,26Z,30Z,34E,38E)-3,7,11,15,19,23,27,31,35,39,43-undecamethyltetratetraconta-2,6,10,14,18,22,26,30,34,38,42-undecaen-1-yl phosphate in the cytosol. Undecaprenyl Phosphate-Alpha-L-Ara4N Transferase (EC 2.4.2.43), encoded by mfun:GXM21_11525 or tgr:Tgr7_3093.
- kdo2-lipid iva + Undecaprenyl phosphate alpha-L-Ara4N ⇌ 4'-alpha-L-Ara4N-alpha-KDO-(2->4)-alpha-KDO-(2->6)-lipid IVA + (2Z,6Z,10Z,14Z,18Z,22Z,26Z,30Z,34E,38E)-3,7,11,15,19,23,27,31,35,39,43-undecamethyltetratetraconta-2,6,10,14,18,22,26,30,34,38,42-undecaen-1-yl phosphate in the cytosol. Undecaprenyl Phosphate-Alpha-L-Ara4N Transferase (EC 2.4.2.43), encoded by mfun:GXM21_11525 or tgr:Tgr7_3093.
- (2Z,6Z,10Z,14Z,18Z,22Z,26Z,30Z,34E,38E)-3,7,11,15,19,23,27,31,35,39,43-undecamethyltetratetraconta-2,6,10,14,18,22,26,30,34,38,42-undecaen-1-yl phosphate + UDP-glucose ⇌ alpha-D-Glucopyranosyl-diphospho-ditrans,octacis-undecaprenol + UMP in the cytosol. UDP-glucose:ditrans,octacis-undecaprenyl-phosphate glucose phosphotransferase (EC 2.7.8.31), encoded by pbor:BSF38_00473.
- 2 GTP ⇌ cdiGMP + 2 PPi + 2 H+ in the cytosol. Pled (EC 2.7.7.65), encoded by aab:A4R43_11530 or din:Selin_2550 or nam:NAMH_0079 or rpx:Rpdx1_2294 or mbu:Mbur_1899.
- UDP-glucose + H2O + NAD → UDPglucuronate + NADH + 4 H+ in the cytosol. Udp Glucose Nad 6 Oxidoreductase, encoded by vat:B7L28_03285.
- Monocarboxylic acid amide + H2O ⇌ Carboxylic acid + NH3 in the cytosol. Monocarboxylic acid amide amidohydrolase (EC 3.5.1.4), encoded by paee:R70331_07235 or lagg:B0E33_10030.
- NAD + 4-(Phosphonooxy)-threonine → NADH + CO2 + 3-Amino-2-oxopropyl phosphate in the cytosol. 4-(phosphonooxy)threonine:NAD oxidoreductase (EC 1.1.1.262), encoded by rhj:HZY79_12550.
- Selenocystathionine + H2O ⇌ Selenocysteine + NH3 + 2-Oxobutyrate in the cytosol. Selenocystathionine Lysteine-lyase (deaminating) (EC 4.4.1.1), encoded by idt:C5610_00770.
- 2-Oxobutyrate + 2-Hydroxyethyl-ThPP ⇌ TPP + 2-Aceto-2-hydroxybutanoate in the cytosol. (S)-2-Aceto-2-hydroxybutanoate pyruvate-lyase (carboxylating) (EC 2.2.1.6), encoded by vat:B7L28_07275 or vat:B7L28_07280 or vat:B7L28_06625 or vat:B7L28_06630.
- 2-Hydroxyethyl-ThPP + Pyruvate ⇌ TPP + (2S)-2-hydroxy-2-methyl-3-oxobutanoate in the cytosol. (S)-2-Acetolactate pyruvate-lyase (carboxylating) (EC 2.2.1.6), encoded by vat:B7L28_07275 or vat:B7L28_07280 or vat:B7L28_06625 or vat:B7L28_06630.
- Pyruvate + 2-Hydroxyethyl-ThPP ⇌ TPP + ALCTT in the cytosol. 2-Acetolactate pyruvate-lyase (carboxylating) (EC 2.2.1.6), encoded by vat:B7L28_07275 or vat:B7L28_07280 or vat:B7L28_06625 or vat:B7L28_06630.
- Dihydrolipoamide + NAD ⇌ Lipoamide + NADH + H+ in the cytosol. Dihydrolipoamide Dehydrogenase (EC 1.8.1.4), encoded by tpe:Tpen_1824.
- H+ + 3-Methyl-2-oxobutanoate + Lipoamide → S-(2-Methylpropionyl)-dihydrolipoamide + CO2 in the cytosol. 3-Methyl-2-Oxobutanoate:Lipoamide Oxidoreductase(Decarboxylating And Acceptor-2-Methylpropanoylating) (EC 1.2.4.4), encoded by sta:STHERM_c19760.
- 2-Oxo-3-methylvalerate + H+ + Lipoamide ⇌ S-(2-Methylbutanoyl)-dihydrolipoamide + CO2 in the cytosol. 2-oxoisovalerate dehydrogenase, putative / 3-methyl-2-oxobutanoate dehydrogenase, putative / branched-chain alpha-keto acid dehydrogenase E1 alpha subunit, putative (EC 1.2.4.4), encoded by sta:STHERM_c19760.
- CO2 + H+ + Succinyl-CoA + Reducedferredoxin ⇌ CoA + 2-Oxoglutarate + Oxidizedferredoxin in the cytosol. 2-oxoglutarate synthase (EC 1.2.7.3), encoded by vat:B7L28_07425 or vat:B7L28_07430.
- 7 H+ + Selenite + 6 Reducedferredoxin ⇌ 3 H2O + Selenide + 6 Oxidizedferredoxin in the cytosol. Hydrogen-sulfide:ferredoxin oxidoreductase (EC 1.8.7.1), encoded by vat:B7L28_08525.
- 3 H2O + 3 NADPH + Selenide ⇌ 3 NADP + 10 H+ + Selenite in the cytosol. Hydrogen selenide:NADP+ oxidoreductase (EC 1.8.1.2), no gene assigned.
- 2 H+ + 2 Reducedferredoxin ⇌ H2 + 2 Oxidizedferredoxin in the cytosol. (FeFe)-hydrogenase (EC 1.12.7.2, 1.12.99.-), encoded by dat:HRM2_26580 or rhc:RGUI_3846.
- 12 Reduced-ferredoxins + 40 H2O + 40 ATP + N2 ⇌ 12 Oxidized-ferredoxins + 40 ADP + 40 Phosphate + 2 NH3 + 26 H+ + 3 H2 in the cytosol. rxn41598_c (EC 1.18.6.2), no gene assigned.
- ATP + Adenylylselenate ⇌ 3'-Phosphoadenylylselenate + ADP + H+ in the cytosol. ATP:adenylylsulfate 3'-phosphotransferase (EC 2.7.1.25), encoded by gur:Gura_3828 or bob:GN304_01215 or bgz:XH91_06245 or rha:RHA1_ro01267 or rpc:RPC_4017.
- H2O + ATP + Selenomethionine ⇌ Se-Adenosylselenomethionine + Phosphate + PPi + H+ in the cytosol. Atp:L-Selenomethione S-Adenosyltransferase (EC 2.5.1.6), encoded by vat:B7L28_04095.
- dTDPglucose ⇌ dTDP-galactose in the cytosol. dTDPglucose 4-epimerase (EC 5.1.3.2), encoded by vat:B7L28_03155.
- N-Acetylmuramoyl-Ala + H2O ⇌ N-Acetyl-D-muramoate + L-Alanine in the cytosol. N-Acetylmuramoyl-Ala amidohydrolase (EC 3.5.1.28), encoded by dku:Desku_2110 or pmar:B0X71_14845 or dau:Daud_1714 or cth:Cthe_0605 or paef:R50345_21170 or ded:DHBDCA_p2737 or vat:B7L28_05105.
- Aldoxime ⇌ R-CN + H2O in the cytosol. Acetaldehyde oxime hydro-lyase (EC 4.99.1.5), encoded by noh:G5V57_16060.
- Base Q + tRNA guanine ⇌ tRNA queuine + Guanine in the cytosol. tRNA-guanine:queuine tRNA-ribosyltransferase (EC 2.4.2.29), encoded by vat:B7L28_00320 or psf:PSE_3210.
- 2-Dehydro-D-galactonate + NADP ⇌ 2,5-diketo-D-gluconate + NADPH + H+ in the cytosol. 2-dehydro-L-idonate:NADP+ 5-oxidoreductase (EC 1.1.1.274), encoded by vat:B7L28_08495.
- Cobalt-precorrin 6B + 2 S-Adenosyl-L-methionine ⇌ Cobalt-precorrin 8 + CO2 + 2 S-Adenosyl-homocysteine + H+ in the cytosol. precorrin-6Y C5,15-methyltransferase (decarboxylating) (EC 2.1.1.132), encoded by vat:B7L28_05675 or vat:B7L28_05670.
- 3 S-Adenosyl-L-methionine + Glycine ⇌ BET + 3 S-Adenosyl-homocysteine + 3 H+ in the cytosol. Glycine/Sarcosine/Dimethylglycine N-Methyltransferase (EC 2.1.1.162), no gene assigned.
- 1,2-Diacyl-3-O-(alpha-D-glucopyranosyl)-sn-glycerol + UDP-glucose ⇌ Glcalpha1->2Glcalpha1->3acyl2Gro + UDP in the cytosol. Udp-Glucose:1,2-Diacyl-3-O-(Alpha-D-Glucopyranosyl)-Sn-Glycerol (1->2) Glucosyltransferase (EC 2.4.1.208), encoded by hjt:DVR14_18945.
- H2O + 1,3-Bisphospho-D-glycerate → Phosphate + H+ + 3-Phosphoglycerate in the cytosol. Acylphosphatase (EC 3.6.1.7), encoded by pecq:AD017_30410.
- 2-Propyn-1-al + H2O + NAD ⇌ Propynoate + NADH + 2 H+ in the cytosol. 2-Propyn-1-al:NAD+ oxidoreductase (EC 1.2.1.3), encoded by vat:B7L28_07005.
- Vitamin K + NADH + H+ ⇌ Reduced Vitamin K + NAD in the cytosol. NADH:(quinone-acceptor) oxidoreductase (EC 1.6.5.2), encoded by nth:Nther_0880.
- ATP + N-Acetyl-beta-D-glucosamine ⇌ 2-acetamido-2-deoxy-1-O-phosphonato-alpha-D-glucopyranose + ADP + H+ in the cytosol. ATP:N-acetyl-D-glucosamine 1-phosphotransferase (EC 2.7.1.162), encoded by rva:Rvan_3095 or mro:MROS_1678.
- 5beta-Cholestane-3alpha,7alpha,26-triol + NAD ⇌ NADH + H+ + 3alpha,7alpha-Dihydroxy-5beta-cholestan-26-al in the cytosol. rxn03282 (EC 1.1.1.1), encoded by toc:Toce_0214.
- 3alpha,7alpha-Dihydroxy-5beta-cholestan-26-al + H2O + NAD ⇌ 3alpha,7alpha-Dihydroxy-5beta-cholestanate + NADH + 2 H+ in the cytosol. 3alpha,7alpha-Dihydroxy-5beta-cholestan-26-al:NAD+ oxidoreductase (EC 1.2.1.3), encoded by vat:B7L28_07005.
- tRNA with a 3' cytidine + CTP ⇌ tRNA with a 3' CC + PPi + H+ in the cytosol. CTP:tRNA cytidylyltransferase (EC 2.7.7.72), encoded by vat:B7L28_07755.
- tRNA with a 3' CC + ATP ⇌ tRNA with a 3' CCA end + PPi + H+ in the cytosol. ATP:tRNA adenylyltransferase (EC 2.7.7.72), encoded by vat:B7L28_07755.
- D-Glc-beta-(1->4)-Glc-alpha-1-diphospho-ditrans,octacis-undecaprenol + GDP-mannose ⇌ D-Man-alpha-(1->3)-D-Glc-beta-(1->4)-D-Glc-alpha-1-diphospho-ditrans,octacis-undecaprenol + GDP in the cytosol. GDP-mannose:D-Glc-beta-(1->4)-Glc-alpha-1-diphospho-ditrans,octacis-undecaprenol 3-alpha-mannosyltransferase (EC 2.4.1.252), encoded by fes:HER31_17020.
- 37 1-4-Dihydroxy-2-naphthoate + 14 Farnesylfarnesylgeraniol ⇌ 27 CO2 + 14 PPi + 135 H+ + 47 2dmmq7 in the cytosol. R05617_c, encoded by vat:B7L28_02170.
- tRNA uridine + C15812 + ATP ⇌ tRNA containing s2U + C15811 + PPi + AMP in the cytosol. [enzyme]-S-sulfanylcysteine:tRNA-uridine sulfurtransferase(ATP-hydrolysing) (EC 2.8.1.4), encoded by vat:B7L28_04245.
- ATP + D-Fructose ⇌ ADP + H+ + D-fructose-6-phosphate in the cytosol. Fructokinase (EC 2.7.1.1, 2.7.1.4), encoded by cthd:CDO33_11935.
- Purine + Ribose 1-phosphate → Nebularine + Phosphate in the cytosol. Purine-Nucleoside:Phosphate Ribosyltransferase (EC 2.4.2.1), encoded by ols:Olsu_1422.
- H2O + 2 NAD + L-Histidinol ⇌ 2 NADH + 3 H+ + L-Histidine in the cytosol. Histidinol dehydrogenase (EC 1.1.1.23), encoded by vat:B7L28_01255.
- Se-Adenosylselenohomocysteine + H2O ⇌ Selenohomocysteine + Adenosine in the cytosol. Se-Adenosylselenohomocysteine hydrolase (EC 3.3.1.1), encoded by vat:B7L28_04575.
- CDP-1,2-dihexadecanoylglycerol + Glycerol-3-phosphate ⇌ Phosphatidylglycerophosphate dihexadecanoyl + CMP in the cytosol. Phosphatidylglycerol synthase (n-C16:0) (EC 2.7.8.5), no gene assigned.
- 0.005 Phosphatidylglycerophosphate ditetradecanoyl + 0.005 Diglucosyl-1,2 dipalmitoylglycerol + 0.005 Phosphatidylglycerophosphate dihexadecanoyl + 0.005 Phosphatidylglycerol dioctadecanoyl + 0.005 Diglucosyl-1,2 dimyristoylglycerol + 0.005 Monoglucosyl-1,2 dipalmitoylglycerol + 0.005 Monoglucosyl-1,2 dimyristoylglycerol → Lipid in the cytosol. Lipid composition, no gene assigned.
- 1,2-Diacyl-sn-glycerol ditetradecanoyl + UDP-glucose ⇌ Monoglucosyl-1,2 dimyristoylglycerol + UDP in the cytosol. myristoyl-UDP-glucosyltransferase (monoglucosyl), no gene assigned.
- UDP-glucose + Monoglucosyl-1,2 dimyristoylglycerol ⇌ Diglucosyl-1,2 dimyristoylglycerol + UDP in the cytosol. myristoyl-UDP-glucosyltransferase (diglucosyl), no gene assigned.
- 0.5 CTP + 0.5 UTP + 2 ATP + 0.5 GTP + H2O → RNA transcription + 2 ADP + 2 Phosphate + PPi in the cytosol. RNA transcription, no gene assigned.
- CDP-1,2-dioctadecanoylglycerol + H2O ⇌ 1,2-dioctadecanoyl-sn-glycerol 3-phosphate + CMP + H+ in the cytosol. CDP-Diacylglycerol pyrophostatase (n-C18:0) (EC 3.6.1.26), no gene assigned.
- H+ + strcoa + 1-octadecanoyl-sn-glycerol 3-phosphate ⇌ CoA + 1,2-dioctadecanoyl-sn-glycerol 3-phosphate in the cytosol. stearoyl-1-acylglycerol-3-phosphate O-acyltransferase (EC 2.3.1.51), no gene assigned.
- CDP-1,2-ditetradecanoylglycerol + H2O ⇌ CMP + H+ + 1,2-ditetradecanoyl-sn-glycerol 3-phosphate in the cytosol. CDP-Diacylglycerol pyrophostatase (n-C14:0) (EC 3.6.1.26), no gene assigned.
- 1-tetradecanoyl-sn-glycerol 3-phosphate + H+ + Myristoyl-CoA ⇌ 1,2-ditetradecanoyl-sn-glycerol 3-phosphate + CoA in the cytosol. myristoyl-1-acylglycerol-3-phosphate O-acyltransferase (EC 2.3.1.51), no gene assigned.
- ATP + 1,2-Diacyl-sn-glycerol ditetradecanoyl ⇌ ADP + 1,2-ditetradecanoyl-sn-glycerol 3-phosphate in the cytosol. diacylglycerol kinase (n-C14:0) (EC 2.7.1.107), no gene assigned.
- NADPH + O2 + 2 H+ + Palmitoyl-CoA ⇌ Hexadecenoyl-CoA + 2 H2O + NADP in the cytosol. Palmitoyl-CoA desaturase (n-C16:0CoA -> n-C16:1CoA), no gene assigned.
- 7 H2O + 7 NAD + NADPH + 7 O2 + 7 CoA + Hexadecenoyl-CoA ⇌ 7 NADH + NADP + 8 Acetyl-CoA + 7 H2O2 + 7 H+ in the cytosol. Fatty acid oxidation (double bond on even num. carbon), peroxisomal, no gene assigned.
- L-2-Amino-4-(hydroxymethylphosphinyl)butanoate + Acetyl-CoA ⇌ N-Acetylphinothricin + CoA + H+ in the cytosol. acetyl-CoA:phosphinothricin N-acetyltransferase (EC 2.3.1.183), encoded by sct:SCAT_p1305.
- Tetradecenoyl-CoA + 6 H2O + 6 NAD + NADPH + 6 O2 + 6 CoA ⇌ 6 NADH + NADP + 7 Acetyl-CoA + 6 H2O2 + 6 H+ in the cytosol. fatty acid oxidation (double bonds on even num. carbon), peroxisomal, no gene assigned.
- 0.005 K+ + 0.005 Cl- + 0.005 BIOT + 0.005 PAN + 0.005 Pyridoxol + 0.005 Folate + 0.005 Nicotinamide + 0.005 ABEE + 0.005 Riboflavin + 0.005 Thiamin + 0.005 Co2+ + 0.005 Mn2+ + 0.005 Mg + 0.005 Na+ + 0.005 Ca2+ + 0.005 Fe2+ + 0.005 Acetyl-CoA + 0.0005 CoA + 0.0005 FAD + 0.005 NAD + 0.005 NADH + 0.005 NADP + 0.005 NADPH + 0.005 ATP + 0.005 ADP + 0.5 Phosphate + 0.005 PPi + 0.005 GTP + 0.005 GDP → Cofactor Pool in the cytosol. Cofactor Pool, no gene assigned.
- Octadecenoyl-CoA + 8 H2O + 8 NAD + NADPH + 8 O2 + 8 CoA ⇌ 8 NADH + NADP + 9 Acetyl-CoA + 8 H2O2 + 8 H+ in the cytosol. Fatty acid oxidation (double bond on even num. carbon), peroxisomal, no gene assigned.
- dATP + 0.5 dCTP + TTP + 0.5 dGTP + 4 ATP + H2O → DNA replication + 4 ADP + 4 Phosphate + PPi in the cytosol. DNA replication, no gene assigned.
- Glycerol-3-phosphate + CDP-1,2-dioctadecanoylglycerol ⇌ Phosphatidylglycerophosphate dioctadecanoyl + CMP in the cytosol. Phosphatidylglycerol synthase (n-C18:0) (EC 2.7.8.5), no gene assigned.
- H2O + Phosphatidylglycerophosphate dioctadecanoyl ⇌ Phosphatidylglycerol dioctadecanoyl + Phosphate + H+ in the cytosol. phosphatidylglycerol phosphate phosphatase (n-C18:0) (EC 3.1.3.27), no gene assigned.
- 1,2-Diacyl-sn-glycerol dihexadecanoyl + UDP-glucose ⇌ Monoglucosyl-1,2 dipalmitoylglycerol + UDP in the cytosol. palmitoyl-UDP-glucosyltransferase (monoglucosyl), no gene assigned.
- UDP-glucose + Monoglucosyl-1,2 dipalmitoylglycerol ⇌ UDP + Diglucosyl-1,2 dipalmitoylglycerol in the cytosol. palmitoyl-UDP-glucosyltransferase (diglucosyl), no gene assigned.
- H2O + 2 O2 + Choline → 2 H2O2 + H+ + BET in the cytosol. choline oxidase (EC 1.1.3.17), no gene assigned.
- NADPH + O2 + 2 H+ + Myristoyl-CoA ⇌ 2 H2O + NADP + Tetradecenoyl-CoA in the cytosol. Myristicoyl-CoA desaturase (n-C14:0CoA -> n-C14:1CoA), no gene assigned.
- CDP-1,2-dihexadecanoylglycerol + H2O ⇌ 1,2-dihexadecanoyl-sn-glycerol 3-phosphate + CMP + H+ in the cytosol. CDP-Diacylglycerol pyrophostatase (n-C16:0) (EC 3.6.1.26), no gene assigned.
- Palmitoyl-CoA + 1-hexadecanoyl-sn-glycerol 3-phosphate ⇌ CoA + 1,2-dihexadecanoyl-sn-glycerol 3-phosphate in the cytosol. palmitoyl-1-acylglycerol-3-phosphate O-acyltransferase (EC 2.3.1.51), no gene assigned.
- ATP + 1,2-Diacyl-sn-glycerol dihexadecanoyl ⇌ ADP + 1,2-dihexadecanoyl-sn-glycerol 3-phosphate in the cytosol. diacylglycerol kinase (n-C16:0) (EC 2.7.1.107), no gene assigned.
- H+ + Glycerol-3-phosphate + Palmitoyl-CoA ⇌ 1-hexadecanoyl-sn-glycerol 3-phosphate + CoA in the cytosol. Glycerol-3-Phosphate: Acyl-Coa Acyltransferase (16:0) (EC 2.3.1.15), no gene assigned.
- Glycerol-3-phosphate + Myristoyl-CoA ⇌ CoA + 1-tetradecanoyl-sn-glycerol 3-phosphate in the cytosol. myristoyl-glycerol-3-phosphate O-acyltransferase (EC 2.3.1.15), no gene assigned.
- NADPH + O2 + 2 H+ + strcoa ⇌ 2 H2O + NADP + Octadecenoyl-CoA in the cytosol. stearoyl-CoA desaturase (n-C18:0CoA -> n-C18:1CoA), no gene assigned.
- Homocysteine + O-Acetyl-L-serine → Acetate + H+ + Cystathionine in the cytosol. rxn11162, no gene assigned.
- Glycerol-3-phosphate + CDP-1,2-ditetradecanoylglycerol ⇌ CMP + Phosphatidylglycerophosphate ditetradecanoyl in the cytosol. Phosphatidylglycerol synthase (n-C14:0) (EC 2.7.8.5), no gene assigned.
- H2O [extracellular] + ATP [cytosol] + 2 K+ [extracellular] + 3 Na+ [extracellular] ⇌ ADP [cytosol] + Phosphate [cytosol] + H+ [cytosol] + 2 K+ [cytosol] + 3 Na+ [cytosol]. Sodium Pump (EC 3.6.3.9, 7.2.2.l), no gene assigned.
- L-Glutamine + Chorismate → Pyruvate + L-Glutamate + H+ + ABEE in the cytosol. para-aminobenzoate synthetase component II, no gene assigned.
- 4 Cytochrome c2+ + O2 + 4 H+ ⇌ 4 Cytochrome c3+ + 2 H2O in the cytosol. Cytochrome C Oxidase (EC 1.7.2.1, 1.9.3.1), encoded by hhy:Halhy_4875.
- H2O + Nitrite + 2 Cytochrome c3+ ⇌ Nitrate + 3 H+ + 2 Cytochrome c2+ in the cytosol. Nitrite:(acceptor) oxidoreductase (EC 1.7.99.4), encoded by vat:B7L28_00970 or elp:P12B_c1661 or vat:B7L28_00955 or vat:B7L28_00960.
- 3 O2 + 12 H+ + 4 Cytochrome c2+ ⇌ 6 H2O + 4 Cytochrome c3+ in the cytosol. Ferrocytochrome C Oxygen Oxidoreductase, no gene assigned.

Genes: vat:B7L28_01510, bko:CKF48_03020, vat:B7L28_08155, vat:B7L28_03785, aba:Acid345_4214, vat:B7L28_04205, dat:HRM2_10850, kst:KSMBR1_2007, scd:Spica_1099, mfun:GXM21_11525, tgr:Tgr7_3093, aab:A4R43_11530, din:Selin_2550, nam:NAMH_0079, rpx:Rpdx1_2294, mbu:Mbur_1899, vat:B7L28_03285, paee:R70331_07235, lagg:B0E33_10030, hhy:Halhy_4875, rhj:HZY79_12550, vat:B7L28_07085, vat:B7L28_07090, vat:B7L28_07080, idt:C5610_00770, tpe:Tpen_1824, vat:B7L28_00970, elp:P12B_c1661, vat:B7L28_00955, vat:B7L28_00960, vat:B7L28_07425, vat:B7L28_07430, gur:Gura_3828, bob:GN304_01215, bgz:XH91_06245, rha:RHA1_ro01267, rpc:RPC_4017, vat:B7L28_08525, vat:B7L28_04095, vat:B7L28_03155, dku:Desku_2110, pmar:B0X71_14845, dau:Daud_1714, cth:Cthe_0605, paef:R50345_21170, ded:DHBDCA_p2737, vat:B7L28_05105, noh:G5V57_16060, vat:B7L28_00320, psf:PSE_3210, sta:STHERM_c19760, vat:B7L28_08495, vat:B7L28_05675, vat:B7L28_05670, pbor:BSF38_00473, hjt:DVR14_18945, pecq:AD017_30410, vat:B7L28_07005, nth:Nther_0880, vat:B7L28_07275, vat:B7L28_07280, vat:B7L28_06625, vat:B7L28_06630, dat:HRM2_26580, rhc:RGUI_3846, rva:Rvan_3095, mro:MROS_1678, toc:Toce_0214, vat:B7L28_07755, fes:HER31_17020, vat:B7L28_02170, vat:B7L28_04245, cthd:CDO33_11935, vat:B7L28_01495, ols:Olsu_1422, vat:B7L28_01255, sct:SCAT_p1305, vat:B7L28_04575